One subsystem of LF_bin_27_pep (JianfengLiu1/Biohydrogen_GEMs_iMeta), a genome-scale metabolic model of an organism or community that the file does not name: 60 reactions and 50 genes.
The model file names no subsystems; reactions are grouped by the subsystem or pathway that their identifiers have in BiGG, VMH, KEGG or MetaCyc, so a group may be only a fragment of its pathway.

1. 1,2 diacylglycerol transport via flipping (periplasm to cytoplasm, n-C16:0)
   1,2-Diacyl-sn-glycerol (dihexadecanoyl, n-C16:0) [periplasm] -> 1,2-Diacyl-sn-glycerol (dihexadecanoyl, n-C16:0) [cytosol]

2. 1,2 diacylglycerol transport via flipping (periplasm to cytoplasm, n-C18:1)
   1,2-Diacyl-sn-glycerol (dioctadec-11-enoyl, n-C18:1) [periplasm] -> 1,2-Diacyl-sn-glycerol (dioctadec-11-enoyl, n-C18:1) [cytosol]

3. 2 ketogluconate transporter
   2-Dehydro-D-gluconate [periplasm] + H+ [periplasm] -> 2-Dehydro-D-gluconate [cytosol] + H+ [cytosol]

4. Acetaldehyde reversible transport (periplasm)
   Acetaldehyde [periplasm] <-> Acetaldehyde [cytosol]
   Genes: none (spontaneous)

5. D-alanyl-D-alanine (DalaDala) transport via ABC system (periplasm)
   D-Alanyl-D-alanine [periplasm] + ATP [cytosol] + H2O [cytosol] -> ADP [cytosol] + D-Alanyl-D-alanine [cytosol] + H+ [cytosol] + Phosphate [cytosol]
   Genes: (LF_bin_27_GM000688 and LF_bin_27_GM001255) or (LF_bin_27_GM000231 and LF_bin_27_GM000279 and LF_bin_27_GM000688) or (LF_bin_27_GM000231 and LF_bin_27_GM000476 and LF_bin_27_GM000688) or (LF_bin_27_GM000476 and LF_bin_27_GM000688 and LF_bin_27_GM000690)

6. Butyrate transport via sodium symport (periplasm)
   Butyrate (n-C4:0) [periplasm] + Sodium [periplasm] -> Butyrate (n-C4:0) [cytosol] + Sodium [cytosol]

7. L-Cysteinylglycine (Cys-Gly) transport via ABC system (periplasm)
   ATP [cytosol] + Cys Gly [periplasm] + H2O [cytosol] -> ADP [cytosol] + Cys Gly [cytosol] + H+ [cytosol] + Phosphate [cytosol]
   Genes: (LF_bin_27_GM000231 and LF_bin_27_GM000279 and LF_bin_27_GM000688) or (LF_bin_27_GM000231 and LF_bin_27_GM000476 and LF_bin_27_GM000688) or (LF_bin_27_GM000476 and LF_bin_27_GM000688 and LF_bin_27_GM000690)

8. Choline transport via ABC system (periplasm)
   ATP [cytosol] + Choline [periplasm] + H2O [cytosol] -> ADP [cytosol] + Choline [cytosol] + H+ [cytosol] + Phosphate [cytosol]
   Genes: (LF_bin_27_GM000724 and LF_bin_27_GM000726) or (LF_bin_27_GM000723 and LF_bin_27_GM000724 and LF_bin_27_GM000726) or (LF_bin_27_GM000725 and LF_bin_27_GM001289 and LF_bin_27_GM001290) or (LF_bin_27_GM000725 and LF_bin_27_GM001289 and LF_bin_27_GM001292)

9. CO2 transporter via diffusion (periplasm)
   CO2 [periplasm] <-> CO2 [cytosol]
   Genes: none (spontaneous)

10. Co transport via diffusion (periplasm to cytosol)
   Carbon monoxide [periplasm] <-> Carbon monoxide [cytosol]
   Genes: none (spontaneous)

11. D-alanine transport via ABC peptide transporter
   D-Alanine [periplasm] + ATP [cytosol] + H2O [cytosol] -> ADP [cytosol] + D-Alanine [cytosol] + H+ [cytosol] + Phosphate [cytosol]
   Genes: LF_bin_27_GM000275

12. Sn-glycerol-3-phosphocholine transport via ABC system (periplasm)
   ATP [cytosol] + Sn-Glycero-3-phosphocholine [periplasm] + H2O [cytosol] -> ADP [cytosol] + Sn-Glycero-3-phosphocholine [cytosol] + H+ [cytosol] + Phosphate [cytosol]
   Genes: (LF_bin_27_GM000437 and LF_bin_27_GM001065) or (LF_bin_27_GM000763 and LF_bin_27_GM001065 and LF_bin_27_GM001066)

13. Sn-glycerol-3-phosphoethanolamine transport via ABC system (periplasm)
   ATP [cytosol] + Sn-Glycero-3-phosphoethanolamine [periplasm] + H2O [cytosol] -> ADP [cytosol] + Sn-Glycero-3-phosphoethanolamine [cytosol] + H+ [cytosol] + Phosphate [cytosol]
   Genes: (LF_bin_27_GM000437 and LF_bin_27_GM001065) or (LF_bin_27_GM000763 and LF_bin_27_GM001065 and LF_bin_27_GM001066)

14. Sn-glycerol-3-phosphoglycerol transport via ABC system (periplasm)
   ATP [cytosol] + Glycerophosphoglycerol [periplasm] + H2O [cytosol] -> ADP [cytosol] + Glycerophosphoglycerol [cytosol] + H+ [cytosol] + Phosphate [cytosol]
   Genes: (LF_bin_27_GM000437 and LF_bin_27_GM001065) or (LF_bin_27_GM000763 and LF_bin_27_GM001065 and LF_bin_27_GM001066)

15. Sn-glycerol-3-phosphoethanolamine transport via ABC system (periplasm)
   ATP [cytosol] + Sn-Glycero-3-phospho-1-inositol [periplasm] + H2O [cytosol] -> ADP [cytosol] + Sn-Glycero-3-phospho-1-inositol [cytosol] + H+ [cytosol] + Phosphate [cytosol]
   Genes: (LF_bin_27_GM000437 and LF_bin_27_GM001065) or (LF_bin_27_GM000763 and LF_bin_27_GM001065 and LF_bin_27_GM001066)

16. Sn-glycerol-3-phosphoserine transport via ABC system (periplasm)
   ATP [cytosol] + Glycerophosphoserine [periplasm] + H2O [cytosol] -> ADP [cytosol] + Glycerophosphoserine [cytosol] + H+ [cytosol] + Phosphate [cytosol]
   Genes: (LF_bin_27_GM000437 and LF_bin_27_GM001065) or (LF_bin_27_GM000763 and LF_bin_27_GM001065 and LF_bin_27_GM001066)

17. D-galactose transport via ABC system (periplasm), EC 3.6.3.17
   ATP [cytosol] + D-Galactose [periplasm] + H2O [cytosol] -> ADP [cytosol] + D-Galactose [cytosol] + H+ [cytosol] + Phosphate [cytosol]
   Genes: LF_bin_27_GM000010 or LF_bin_27_GM000851 or LF_bin_27_GM001529 or LF_bin_27_GM001825

18. D-glucose transport via ABC system (periplasm), EC 3.6.3.17
   ATP [cytosol] + D-Glucose [periplasm] + H2O [cytosol] -> ADP [cytosol] + D-Glucose [cytosol] + H+ [cytosol] + Phosphate [cytosol]
   Genes: LF_bin_27_GM000010 or LF_bin_27_GM000851 or (LF_bin_27_GM001641 and LF_bin_27_GM002056 and LF_bin_27_GM002057 and LF_bin_27_GM002058)

19. L-glutamate transport via ABC system (periplasm), EC 3.6.3.21
   ATP [cytosol] + L-Glutamate [periplasm] + H2O [cytosol] -> ADP [cytosol] + L-Glutamate [cytosol] + H+ [cytosol] + Phosphate [cytosol]
   Genes: LF_bin_27_GM000559 or LF_bin_27_GM000606

20. Sn-Glycerol 2-phosphate transport via ABC system (periplasm)
   ATP [cytosol] + Glycerol 2-phosphate [periplasm] + H2O [cytosol] -> ADP [cytosol] + Glycerol 2-phosphate [cytosol] + H+ [cytosol] + Phosphate [cytosol]
   Genes: LF_bin_27_GM000763 and LF_bin_27_GM001065 and LF_bin_27_GM001066

21. Sn-Glycerol 3-phosphate transport via ABC system (periplasm), EC 3.6.3.20
   ATP [cytosol] + Glycerol 3-phosphate [periplasm] + H2O [cytosol] -> ADP [cytosol] + Glycerol 3-phosphate [cytosol] + H+ [cytosol] + Phosphate [cytosol]
   Genes: (LF_bin_27_GM000437 and LF_bin_27_GM001065) or (LF_bin_27_GM000763 and LF_bin_27_GM001065 and LF_bin_27_GM001066)

22. Glycerol transport via channel (periplasm)
   Glycerol [cytosol] <-> Glycerol [periplasm]
   Genes: none (spontaneous)

23. H2O transport via diffusion (periplasm)
   H2O [periplasm] <-> H2O [cytosol]
   Genes: none (spontaneous)

24. Lactose transport via proton aniport (periplasm)
   H+ [periplasm] + Lactose [cytosol] -> H+ [cytosol] + Lactose [periplasm]

25. L-leucine transport via ABC system (periplasm)
   ATP [cytosol] + H2O [cytosol] + L-Leucine [periplasm] -> ADP [cytosol] + H+ [cytosol] + L-Leucine [cytosol] + Phosphate [cytosol]
   Genes: LF_bin_27_GM000275 or LF_bin_27_GM000606 or LF_bin_27_GM001106 or (LF_bin_27_GM000275 and LF_bin_27_GM001107)

26. Methanol reversible transport via diffusion (periplasm)
   Methanol [periplasm] <-> Methanol [cytosol]
   Genes: none (spontaneous)

27. D-methionine transport via ABC system (periplasm)
   ATP [cytosol] + H2O [cytosol] + D-Methionine [periplasm] -> ADP [cytosol] + H+ [cytosol] + D-Methionine [cytosol] + Phosphate [cytosol]
   Genes: LF_bin_27_GM001471 or LF_bin_27_GM001472 or (LF_bin_27_GM001470 and LF_bin_27_GM001471 and LF_bin_27_GM001472)

28. L-methionine transport via ABC system (periplasm)
   ATP [cytosol] + H2O [cytosol] + L-Methionine [periplasm] -> ADP [cytosol] + H+ [cytosol] + L-Methionine [cytosol] + Phosphate [cytosol]
   Genes: LF_bin_27_GM000606 or LF_bin_27_GM001471 or LF_bin_27_GM001472 or (LF_bin_27_GM001470 and LF_bin_27_GM001471 and LF_bin_27_GM001472)

29. Magnesium transport in via proton symport (periplasm)
   H+ [periplasm] + Magnesium [periplasm] -> H+ [cytosol] + Magnesium [cytosol]
   Genes: LF_bin_27_GM000831

30. Nitrogen exchange, diffusion (periplasm)
   Nitrogen [periplasm] <-> Nitrogen [cytosol]

31. Oxalate:Formate antiporter (periplasm)
   Formate [cytosol] + Oxalate [periplasm] <-> Formate [periplasm] + Oxalate [cytosol]
   Genes: LF_bin_27_GM001454

32. Phosphatidate transport via ABC system (n-C16:0, periplasm)
   ATP [cytosol] + H2O [cytosol] + 1,2-dihexadecanoyl-sn-glycerol 3-phosphate [cytosol] -> ADP [cytosol] + H+ [cytosol] + 1,2-dihexadecanoyl-sn-glycerol 3-phosphate [periplasm] + Phosphate [cytosol]
   Genes: LF_bin_27_GM000727 or LF_bin_27_GM001111 or LF_bin_27_GM001185

33. Phosphatidate transport via ABC system (n-C18:1, periplasm)
   ATP [cytosol] + H2O [cytosol] + 1,2-dioctadec-11-enoyl-sn-glycerol 3-phosphate [cytosol] -> ADP [cytosol] + H+ [cytosol] + 1,2-dioctadec-11-enoyl-sn-glycerol 3-phosphate [periplasm] + Phosphate [cytosol]
   Genes: LF_bin_27_GM000727 or LF_bin_27_GM001111 or LF_bin_27_GM001185

34. Phosphatidylglycerol transport via ABC system (n-C18:1, periplasm)
   ATP [cytosol] + H2O [cytosol] + Phosphatidylglycerol (dioctadec-11-enoyl, n-C18:1) [cytosol] -> ADP [cytosol] + H+ [cytosol] + Phosphatidylglycerol (dioctadec-11-enoyl, n-C18:1) [periplasm] + Phosphate [cytosol]
   Genes: LF_bin_27_GM000727 or LF_bin_27_GM001111 or LF_bin_27_GM001185

35. Phosphatidylglycerophosphate transport via ABC system (n-C18:1, periplasm)
   ATP [cytosol] + H2O [cytosol] + Phosphatidylglycerophosphate (dioctadec-11-enoyl, n-C18:1) [cytosol] -> ADP [cytosol] + H+ [cytosol] + Phosphatidylglycerophosphate (dioctadec-11-enoyl, n-C18:1) [periplasm] + Phosphate [cytosol]
   Genes: LF_bin_27_GM000727 or LF_bin_27_GM001111 or LF_bin_27_GM001185

36. L-proline transport via ABC system (periplasm)
   ATP [cytosol] + H2O [cytosol] + L-Proline [periplasm] -> ADP [cytosol] + H+ [cytosol] + Phosphate [cytosol] + L-Proline [cytosol]
   Genes: LF_bin_27_GM000606 or (LF_bin_27_GM000725 and LF_bin_27_GM001289 and LF_bin_27_GM001290) or (LF_bin_27_GM000725 and LF_bin_27_GM001289 and LF_bin_27_GM001292)

37. Putrescine transport via ABC system (periplasm), EC 3.6.3.31
   ATP [cytosol] + H2O [cytosol] + Putrescine [periplasm] -> ADP [cytosol] + H+ [cytosol] + Phosphate [cytosol] + Putrescine [cytosol]
   Genes: LF_bin_27_GM000423 or LF_bin_27_GM000763 or LF_bin_27_GM001374

38. Putrescine/ornithine antiporter (periplasm)
   Ornithine [cytosol] + Putrescine [periplasm] <-> Ornithine [periplasm] + Putrescine [cytosol]

39. Ornithine transport via ABC system (periplasm), EC 3.6.3.21
   ATP [cytosol] + H2O [cytosol] + Ornithine [periplasm] -> ADP [cytosol] + H+ [cytosol] + Ornithine [cytosol] + Phosphate [cytosol]
   Genes: LF_bin_27_GM000559 or LF_bin_27_GM000606

40. D-ribose transport via ABC system (periplasm), EC 3.6.3.17
   ATP [cytosol] + H2O [cytosol] + D-Ribose [periplasm] -> ADP [cytosol] + H+ [cytosol] + Phosphate [cytosol] + D-Ribose [cytosol]
   Genes: LF_bin_27_GM001282 or LF_bin_27_GM001529 or LF_bin_27_GM001825 or (LF_bin_27_GM001283 and LF_bin_27_GM001819) or (LF_bin_27_GM001283 and LF_bin_27_GM001284 and LF_bin_27_GM001825) or (LF_bin_27_GM001007 and LF_bin_27_GM001283 and LF_bin_27_GM001284 and LF_bin_27_GM001825)

41. Sulfite transport via ABC system (periplasm)
   ATP [cytosol] + H2O [cytosol] + Sulfite [periplasm] -> ADP [cytosol] + H+ [cytosol] + Phosphate [cytosol] + Sulfite [cytosol]
   Genes: LF_bin_27_GM000763

42. Thiamine transport via ABC system (periplasm)
   ATP [cytosol] + H2O [cytosol] + Thiamin [periplasm] -> ADP [cytosol] + H+ [cytosol] + Phosphate [cytosol] + Thiamin [cytosol]
   Genes: LF_bin_27_GM001565

43. L-threonine transport via ABC system (periplasm)
   ATP [cytosol] + H2O [cytosol] + L-Threonine [periplasm] -> ADP [cytosol] + H+ [cytosol] + Phosphate [cytosol] + L-Threonine [cytosol]
   Genes: LF_bin_27_GM001106

44. Cadmium (Cd+2) transport out via proton antiport (periplasm)
   Cadmium [cytosol] + H+ [periplasm] + Potassium [periplasm] -> Cadmium [periplasm] + H+ [cytosol] + Potassium [cytosol]
   Genes: LF_bin_27_GM001089

45. Ammonium transport out via K+ antiport (periplasm)
   Potassium [cytosol] + Ammonium [periplasm] -> Potassium [periplasm] + Ammonium [cytosol]

46. Cobalt transport out via proton antiporter (periplasm)
   Co2+ [cytosol] + H+ [periplasm] + Potassium [periplasm] -> Co2+ [periplasm] + H+ [cytosol] + Potassium [cytosol]
   Genes: LF_bin_27_GM001089

47. Iron(II) transport out via antiport (periplasm)
   Fe2+ [cytosol] + H+ [periplasm] + Potassium [periplasm] -> Fe2+ [periplasm] + H+ [cytosol] + Potassium [cytosol]
   Genes: LF_bin_27_GM001089

48. Nickel transport out via antiport (periplasm)
   H+ [periplasm] + Potassium [periplasm] + Nickel [cytosol] -> H+ [cytosol] + Potassium [cytosol] + Nickel [periplasm]
   Genes: LF_bin_27_GM001089

49. Zinc transport out via antiport (periplasm)
   H+ [periplasm] + Potassium [periplasm] + Zinc [cytosol] -> H+ [cytosol] + Potassium [cytosol] + Zinc [periplasm]
   Genes: LF_bin_27_GM001089

50. Citrate transport out via proton antiport (periplasm)
   Citrate [cytosol] + H+ [periplasm] -> Citrate [periplasm] + H+ [cytosol]

51. Citrate transport via sodium symport  periplasm
   Citrate [periplasm] + Sodium [periplasm] -> Citrate [cytosol] + Sodium [cytosol]
   Genes: LF_bin_27_GM000203

52. Citrate transport periplasm
   Citrate [periplasm] -> Citrate [cytosol]
   Genes: LF_bin_27_GM001885

53. Glycine betaine transport via ABC system (periplasm)
   ATP [cytosol] + Glycine betaine [periplasm] + H2O [cytosol] -> ADP [cytosol] + Glycine betaine [cytosol] + H+ [cytosol] + Phosphate [cytosol]
   Genes: LF_bin_27_GM000726 or (LF_bin_27_GM000724 and LF_bin_27_GM000726) or (LF_bin_27_GM000723 and LF_bin_27_GM000724 and LF_bin_27_GM000726) or (LF_bin_27_GM000725 and LF_bin_27_GM001289 and LF_bin_27_GM001290) or (LF_bin_27_GM000725 and LF_bin_27_GM001289 and LF_bin_27_GM001292)

54. Glycine betaine transport via proton antiport (periplasm)
   Glycine betaine [cytosol] + H+ [periplasm] -> Glycine betaine [periplasm] + H+ [cytosol]

55. Glutathione export via ABC system (cytoplasm to periplasm)
   ATP [cytosol] + Reduced glutathione [cytosol] + H2O [cytosol] -> ADP [cytosol] + Reduced glutathione [periplasm] + H+ [cytosol] + Phosphate [cytosol]
   Genes: LF_bin_27_GM001184

56. Reduced glutathione via ABC system (periplasm)
   ATP [cytosol] + Reduced glutathione [periplasm] + H2O [cytosol] -> ADP [cytosol] + Reduced glutathione [cytosol] + H+ [cytosol] + Phosphate [cytosol]
   Genes: LF_bin_27_GM000231 and LF_bin_27_GM000688

57. Spermidine transport via ABC system (periplasm), EC 3.6.3.31
   ATP [cytosol] + H2O [cytosol] + Spermidine [periplasm] -> ADP [cytosol] + H+ [cytosol] + Phosphate [cytosol] + Spermidine [cytosol]
   Genes: LF_bin_27_GM000423

58. Spermidine transport out via proton antiport (periplasm)
   H+ [periplasm] + Spermidine [cytosol] -> H+ [cytosol] + Spermidine [periplasm]

59. L-valine transport via ABC system (periplasm)
   ATP [cytosol] + H2O [cytosol] + L-Valine [periplasm] -> ADP [cytosol] + H+ [cytosol] + Phosphate [cytosol] + L-Valine [cytosol]
   Genes: LF_bin_27_GM000275 or LF_bin_27_GM000606 or LF_bin_27_GM001106 or (LF_bin_27_GM000275 and LF_bin_27_GM001107)

60. L-valine transport out via proton antiport (periplasm)
   H+ [periplasm] + L-Valine [cytosol] -> H+ [cytosol] + L-Valine [periplasm]

Genes: LF_bin_27_GM000688, LF_bin_27_GM001255, LF_bin_27_GM000231, LF_bin_27_GM000279, LF_bin_27_GM000476, LF_bin_27_GM000690, LF_bin_27_GM001089, LF_bin_27_GM000724, LF_bin_27_GM000726, LF_bin_27_GM000723, LF_bin_27_GM000725, LF_bin_27_GM001289, LF_bin_27_GM001290, LF_bin_27_GM001292, LF_bin_27_GM000203, LF_bin_27_GM001885, LF_bin_27_GM000275, LF_bin_27_GM000437, LF_bin_27_GM001065, LF_bin_27_GM000763, LF_bin_27_GM001066, LF_bin_27_GM000010, LF_bin_27_GM000851, LF_bin_27_GM001529, LF_bin_27_GM001825, LF_bin_27_GM001641, LF_bin_27_GM002056, LF_bin_27_GM002057, LF_bin_27_GM002058, LF_bin_27_GM000559, LF_bin_27_GM000606, LF_bin_27_GM001184, LF_bin_27_GM001106, LF_bin_27_GM001107, LF_bin_27_GM001471, LF_bin_27_GM001472, LF_bin_27_GM001470, LF_bin_27_GM000831, LF_bin_27_GM001454, LF_bin_27_GM000727, LF_bin_27_GM001111, LF_bin_27_GM001185, LF_bin_27_GM000423, LF_bin_27_GM001374, LF_bin_27_GM001282, LF_bin_27_GM001283, LF_bin_27_GM001819, LF_bin_27_GM001284, LF_bin_27_GM001007, LF_bin_27_GM001565

Subsystem: Transport, Inner Membrane